Cardiolipin Biosynthesis CL(16:1(9Z)/18:2(9Z,12Z)/18:2(9Z,12Z)/16:1(9Z)) (SMP0093218, PW094239)

Organism: Rattus norvegicus
Category: Metabolite Pathway / Metabolic

Summary:
Cardiolipin (CL) is an important component of the inner mitochondrial membrane where it constitutes about 20% of the total lipid composition. It is essential for the optimal function of numerous enzymes that are involved in mitochondrial energy metabolism (Wikipedia). Cardiolipin biosynthesis occurs mainly in the mitochondria, but there also exists an alternative synthesis route for CDP-diacylglycerol that takes place in the endoplasmic reticulum. This second route may supplement this pathway. All membrane-localized enzymes are coloured dark green in the image. First, dihydroxyacetone phosphate (or glycerone phosphate) from glycolysis is used by the cytosolic enzyme glycerol-3-phosphate dehydrogenase [NAD(+)] to synthesize sn-glycerol 3-phosphate. Second, the mitochondrial outer membrane enzyme glycerol-3-phosphate acyltransferase esterifies an acyl-group to the sn-1 position of sn-glycerol 3-phosphate to form 1-acyl-sn-glycerol 3-phosphate (lysophosphatidic acid or LPA). Third, the enzyme 1-acyl-sn-glycerol-3-phosphate acyltransferase converts LPA into phosphatidic acid (PA or 1,2-diacyl-sn-glycerol 3-phosphate) by esterifying an acyl-group to the sn-2 position of the glycerol backbone. PA is then transferred to the inner mitochondrial membrane to continue cardiolipin synthesis. Fourth, magnesium-dependent phosphatidate cytidylyltransferase catalyzes the conversion of PA into CDP-diacylglycerol. Fifth, CDP-diacylglycerol--glycerol-3-phosphate 3-phosphatidyltransferase synthesizes phosphatidylglycerophosphate (PGP). Sixth, phosphatidylglycerophosphatase and protein-tyrosine phosphatase dephosphorylates PGP to form phosphatidylglycerol (PG). Last, cardiolipin synthase catalyzes the synthesis of cardiolipin by transferring a phosphatidyl group from a second CDP-diacylglycerol to PG. It requires a divalent metal cation cofactor.

Proteins:
Phosphatidate cytidylyltransferase (Cds2, G3V8W2); Phosphatidylglycerophosphatase and protein-tyrosine phosphatase 1 (Ptpmt1, G3V7B6); CDP-diacylglycerol--glycerol-3-phosphate 3-phosphatidyltransferase (Pgs1, D4A5W8); Cardiolipin synthase (CMP-forming) (Crls1, Q5U2V5); Glycerol-3-phosphate dehydrogenase [NAD(+)] (Gpd1l, D3ZAP9); Glycerol-3-phosphate acyltransferase 2, mitochondrial (Gpat2, D3ZI76); 1-acylglycerol-3-phosphate O-acyltransferase 1

Metabolites:
CDP-DG(16:1(9Z)/18:2(9Z,12Z)); CDP-DG(18:2(9Z,12Z)/16:1(9Z)); CL(16:1(9Z)/18:2(9Z,12Z)/18:2(9Z,12Z)/16:1(9Z)); Coenzyme A; Cytidine monophosphate; Cytidine triphosphate; Dihydroxyacetone phosphate; Glycerol 3-phosphate; Hydrogen Ion; LPA(16:1(9Z)/0:0); Linoleoyl-CoA; NAD; NADH; PA(16:1(9Z)/18:2(9Z,12Z)); PG(16:1(9Z)/18:2(9Z,12Z)); PGP(16:1(9Z)/18:2(9Z,12Z)); Palmitoleyl-CoA; Phosphate; Pyrophosphate; Water

Reactions and transport:
1. NADH + Dihydroxyacetone phosphate + Hydrogen Ion => NAD + Glycerol 3-phosphate; catalyst: Glycerol-3-phosphate dehydrogenase [NAD(+)], cytoplasmic (Gpd1l)
2. Palmitoleyl-CoA + Glycerol 3-phosphate => Coenzyme A + LPA(16:1(9Z)/0:0); catalyst: Glycerol-3-phosphate acyltransferase 2, mitochondrial (Gpat2)
3. Linoleoyl-CoA + LPA(16:1(9Z)/0:0) => Coenzyme A + PA(16:1(9Z)/18:2(9Z,12Z)); catalyst: 1-acylglycerol-3-phosphate O-acyltransferase 1
4. Transport: PA(16:1(9Z)/18:2(9Z,12Z)) [Mitochondrial Outer Membrane] => PA(16:1(9Z)/18:2(9Z,12Z)) [Mitochondrial Inner Membrane]
5. PA(16:1(9Z)/18:2(9Z,12Z)) + Cytidine triphosphate => Pyrophosphate + CDP-DG(16:1(9Z)/18:2(9Z,12Z)); catalyst: Phosphatidate cytidylyltransferase (Cds2); EC 2.7.7.41
6. CDP-DG(16:1(9Z)/18:2(9Z,12Z)) + Glycerol 3-phosphate => Cytidine monophosphate + PGP(16:1(9Z)/18:2(9Z,12Z)); catalyst: CDP-diacylglycerol--glycerol-3-phosphate 3-phosphatidyltransferase (Pgs1); EC 2.7.8.5
7. Water + PGP(16:1(9Z)/18:2(9Z,12Z)) => PG(16:1(9Z)/18:2(9Z,12Z)) + Phosphate; catalyst: Phosphatidylglycerophosphatase and protein-tyrosine phosphatase 1 (Ptpmt1)
8. PG(16:1(9Z)/18:2(9Z,12Z)) + CDP-DG(18:2(9Z,12Z)/16:1(9Z)) => CL(16:1(9Z)/18:2(9Z,12Z)/18:2(9Z,12Z)/16:1(9Z)) + Cytidine monophosphate; catalyst: Cardiolipin synthase (CMP-forming) (Crls1)

Linked pathways:
Glycolysis via Dihydroxyacetone phosphate

References:
PMID 15057822, PMID 22673903, PMID 15489334, PMID 15632090